Fructose and mannose metabolism in Megamonas funiformis
Subsystem of 437897.506 (emmamglass/ProbioticsAndWomensHealth), a genome-scale metabolic model of Megamonas funiformis. It holds 19 reactions and 39 genes.
The model file names no subsystems; reactions are grouped by the subsystem or pathway that their identifiers have in BiGG, VMH, KEGG or MetaCyc, so a group may be only a fragment of its pathway.
The model names genes by KEGG entries, such as ciu:G4D55_02555. These are probably homologs, not this organism's own genes.

- Sorbitol + Protein N-pros-phosphohistidine ⇌ D-mannitol-1-phosphate + Protein histidine in the cytosol. Protein-N(pai)-phosphohistidine:sugar N(pai)-phosphotransferase (EC 2.7.1.69), encoded by ciu:G4D55_02555 or mhg:MHY_19110 or mhg:MHY_15640 or mhg:MHY_15630 or mhg:MHY_15620 or mhg:MHY_19070 or mhg:MHY_19040.
- NAD + D-mannitol-1-phosphate ⇌ NADH + H+ + D-fructose-6-phosphate in the cytosol. D-sorbitol-6-phosphate:NAD 2-oxidoreductase (EC 1.1.1.140), encoded by mhg:MHY_15650.
- NAD + D-mannitol-1-phosphate ⇌ NADH + H+ + 6-O-phosphonato-beta-D-fructofuranose in the cytosol. D-Mannitol-1-Phosphate:Nad+ 5-Oxidoreductase (EC 1.1.1.140), encoded by mfun:GXM21_01040.
- D-mannose-6-phosphate ⇌ 6-O-phosphonato-beta-D-fructofuranose in the cytosol. D-mannose-6-phosphate aldose-ketose-isomerase (EC 5.3.1.8), encoded by abam:B1s21122_02915 or mfun:GXM21_01295.
- ATP + D-Fructose ⇌ ADP + H+ + 6-O-phosphonato-beta-D-fructofuranose in the cytosol. ATP:D-fructose 6-phosphotransferase (EC 2.7.1.1, 2.7.1.4), encoded by mhg:MHY_04720.
- D-Fructose + Protein N-pros-phosphohistidine ⇌ D-fructose-1-phosphate + Protein histidine in the cytosol. Protein-N(pai)-phosphohistidine:sugar N(pai)-phosphotransferase (EC 2.7.1.69), encoded by mhg:MHY_06750 or ssa:SSA_0222.
- D-fructose-1-phosphate ⇌ D-Glyceraldehyde + Glycerone-phosphate in the cytosol. D-Fructose 1-phosphate D-glyceraldehyde-3-phosphate-lyase (EC 4.1.2.13), encoded by mfun:GXM21_03365 or mfun:GXM21_05020 or mfun:GXM21_00145.
- L-Rhamnulose 1-phosphate ⇌ L-Lactaldehyde + Glycerone-phosphate in the cytosol. L-Rhamnulose-1-phosphate lactaldehyde-lyase (EC 4.1.2.19), encoded by mfun:GXM21_01110.
- L-Fuculose1-phosphate ⇌ Glycerone-phosphate + L-Lactaldehyde in the cytosol. L-Fuculose-1-Phosphate Lactaldehyde-Lyase (EC 4.1.2.17), encoded by mhg:MHY_09590 or rpne:NCTC8284_00979.
- ATP + D-fructose-1-phosphate ⇌ ADP + H+ + D-fructose-1,6-bisphosphate in the cytosol. Fructose-1-Phosphate Kinase (EC 2.7.1.56), encoded by mfun:GXM21_00370.
- beta-D-Mannose + Protein N-pros-phosphohistidine ⇌ D-mannose-6-phosphate + Protein histidine in the cytosol. Protein-N(pai)-phosphohistidine:sugar N(pai)-phosphotransferase (EC 2.7.1.69), encoded by sri:SELR_25640 or lpq:AF91_15385 or mfun:GXM21_10435 or mhg:MHY_21590 or slq:M495_21515 or mhg:MHY_21610 or lalw:BTM29_03550 or mfun:GXM21_01515.
- ATP + D-Mannose ⇌ ADP + H+ + D-mannose-6-phosphate in the cytosol. ATP:D-mannose 6-phosphotransferase (EC 2.7.1.1, 2.7.1.7), encoded by mhg:MHY_04720.
- D-Mannose1-phosphate ⇌ D-mannose-6-phosphate in the cytosol. D-Mannose 6-phosphate 1,6-phosphomutase (EC 5.4.2.8), encoded by lmf:LMOf2365_1901 or mfun:GXM21_10810 or fri:FraEuI1c_2940.
- D-Mannitol + Protein N-pros-phosphohistidine ⇌ 1-O-phosphonato-D-mannitol + Protein histidine in the cytosol. Protein-N(pai)-phosphohistidine:sugar N(pai)-phosphotransferase (EC 2.7.1.69), encoded by mfun:GXM21_01035 or dat:HRM2_08670.
- D-Allose 6-phosphate ⇌ Allulose 6-phosphate in the cytosol. D-Allose-6-Phosphate Aldose-Ketose-Isomerase (EC 5.3.1.-), encoded by mhg:MHY_07070 or pcay:FRD00_24375.
- L-Rhamnulose + ATP ⇌ ADP + H+ + L-Rhamnulose 1-phosphate in the cytosol. ATP:L-rhamnulose 1-phosphotransferase (EC 2.7.1.5), encoded by mfun:GXM21_06430.
- Levan + H2O ⇌ D-Fructose in the cytosol. beta-D-Fructan fructohydrolase (EC 3.2.1.80), encoded by marf:CJ739_2575.
- L-Fucose ⇌ L-Fuculose in the cytosol. L-Fucose Aldose-Ketose-Isomerase (EC 5.3.1.25, 5.3.1.3), encoded by mfun:GXM21_06440.
- GTP + D-Mannose1-phosphate → PPi + GDP-mannose in the cytosol. Mannose-1-Phosphate Guanylyltransferase (EC 2.7.7.13), encoded by fri:FraEuI1c_2940.

Genes: mhg:MHY_06750, ssa:SSA_0222, abam:B1s21122_02915, mfun:GXM21_01295, mfun:GXM21_03365, mfun:GXM21_05020, mfun:GXM21_00145, ciu:G4D55_02555, mhg:MHY_19110, mhg:MHY_15640, mhg:MHY_15630, mhg:MHY_15620, mhg:MHY_19070, mhg:MHY_19040, sri:SELR_25640, lpq:AF91_15385, mfun:GXM21_10435, mhg:MHY_21590, slq:M495_21515, mhg:MHY_21610, lalw:BTM29_03550, mfun:GXM21_01515, mfun:GXM21_01035, dat:HRM2_08670, mhg:MHY_04720, mhg:MHY_07070, pcay:FRD00_24375, mfun:GXM21_01110, mhg:MHY_09590, rpne:NCTC8284_00979, mfun:GXM21_00370, mhg:MHY_15650, mfun:GXM21_01040, lmf:LMOf2365_1901, mfun:GXM21_10810, fri:FraEuI1c_2940, mfun:GXM21_06430, marf:CJ739_2575, mfun:GXM21_06440